Achromobacter xylosoxidans GCA_022488505.1 (cristalzucsd/Achromobacter_xylosoxidans): Nitrogen metabolism
Organism: Achromobacter xylosoxidans
16 reactions and 18 genes.
The model file names no subsystems; reactions are grouped by the subsystem or pathway that their identifiers have in BiGG, VMH, KEGG or MetaCyc, so a group may be only a fragment of its pathway.

- 2 O2 + 2 Nitric oxide + NADPH → H+ + NADP+ + 2 Nitrate in the cytoplasm. Nitric oxide dioxygenase (EC 1.14.12.17), encoded by G_MCH4586488__46__1 [MCH4586488.1].
- H+ + NADH + Nitrate ⇌ NAD+ + H2O + Nitrite in the cytoplasm. Nitrate reductase (NADH) (EC 1.7.1.2), encoded by G_MCH4590441__46__1 [MCH4590441.1] and G_MCH4590541__46__1 [MCH4590541.1].
- 5 H+ + 3 NADPH + Nitrite ⇌ Ammonium + 3 NADP+ + 2 H2O in the cytoplasm. Nitrate reductase (NADH) (EC 1.7.1.4), encoded by G_MCH4585729__46__1 [MCH4585729.1] and G_MCH4585728__46__1 [MCH4585728.1].
- 2 O2 + 2 Nitric oxide + NADH → H+ + NAD+ + 2 Nitrate in the cytoplasm. Nitric oxide dioxygenase (EC 1.14.12.17), encoded by G_MCH4586488__46__1 [MCH4586488.1].
- Phenethylamine + H2O + O2 → Ammonium + Phenylacetaldehyde + Hydrogen peroxide in the periplasm. Phenethylamine oxidase (EC 1.4.3.4, 1.4.3.22, 1.4.3.21, 1.4.3.6), no gene assigned.
- H2O [periplasm] + Nitrite [periplasm] + Ubiquinone-8 [cytoplasm] ⇌ Ubiquinol-8 [cytoplasm] + Nitrate [periplasm]. Nitrate reductase (Ubiquinol-8), no gene assigned.
- H2O + Formamide → Ammonium + Formate in the cytoplasm. Formamidase (EC 3.5.1.49), encoded by G_MCH4587986__46__1 [MCH4587986.1].
- Urea + ATP + Bicarbonate ⇌ H+ + ADP + Phosphate + Allophanate in the cytoplasm. Urea carboxylase (EC 6.3.4.6), encoded by G_MCH4590222__46__1 [MCH4590222.1].
- 3 H+ + H2O + Allophanate ⇌ 2 Ammonium + 2 CO2 in the cytoplasm. Allophanate hydrolase (EC 3.5.1.54), encoded by ((G_MCH4587833__46__1 [MCH4587833.1] or G_MCH4588955__46__1 [MCH4588955.1]) and (G_MCH4588956__46__1 [MCH4588956.1] or G_MCH4587834__46__1 [MCH4587834.1])) or G_MCH4589324__46__1 [MCH4589324.1].
- H+ + 2 Nitric oxide + NADH → NAD+ + Nitrous oxide + H2O in the cytoplasm. NADH:flavorubredoxin oxidoreductase (EC 1.7.1.14), encoded by G_MCH4589024__46__1 [MCH4589024.1] and G_MCH4589535__46__1 [MCH4589535.1].
- Phosphate + Oxalureate → Oxamate + Carbamoyl phosphate in the cytoplasm. Oxamate transcarbamoylase (EC 2.1.3.5), encoded by G_MCH4590493__46__1 [MCH4590493.1].
- Ammonium + ATP + CO2 ⇌ 2 H+ + ADP + Carbamoyl phosphate in the cytoplasm. Carbamate kinase (EC 2.7.2.2), encoded by G_MCH4587573__46__1 [MCH4587573.1].
- H2O + Allantoin → H+ + Allantoate in the cytoplasm. Allantoinase (EC 3.5.2.5), encoded by G_MCH4586115__46__1 [MCH4586115.1].
- 2 H+ + H2O + Allantoate → Ammonium + S-ureidoglycine + CO2 in the cytoplasm. Allantoate amidinohydrolase, encoded by G_MCH4589842__46__1 [MCH4589842.1].
- H2O + S-ureidoglycine → Ammonium + (-)-Ureidoglycolate in the cytoplasm. Ureidoglycine aminohydrolase, no gene assigned.
- 2 H+ + H2O + (-)-Ureidoglycolate → Glyoxylate + 2 Ammonium + CO2 in the cytoplasm. Ureidoglycolate hydrolase (EC 3.5.3.19, 3.5.1.116), no gene assigned.

Genes: G_MCH4586488__46__1, G_MCH4587833__46__1, G_MCH4588955__46__1, G_MCH4588956__46__1, G_MCH4587834__46__1, G_MCH4589324__46__1, G_MCH4587986__46__1, G_MCH4590222__46__1, G_MCH4590441__46__1, G_MCH4590541__46__1, G_MCH4589024__46__1, G_MCH4589535__46__1, G_MCH4590493__46__1, G_MCH4585729__46__1, G_MCH4585728__46__1, G_MCH4586115__46__1, G_MCH4587573__46__1, G_MCH4589842__46__1